One subsystem of BL7 (wtscott31/megasphaera-mjr8396c-gem), a genome-scale metabolic model of an organism or community that the file does not name: 3 reactions and 2 genes.

reaction | equation | compartment | EC | gene rule | PMID
3-oxoadipate:NAD+ oxidoreductase | H+ + NADH + Maleylacetate → NAD + 3-Oxoadipate | cytosol | 1.3.1.32 | APHX01000023_1_130 or APHX01000023_1_75 | -
3-oxoadipate:NADP+ oxidoreductase | H+ + NADPH + Maleylacetate → NADP + 3-Oxoadipate | cytosol | 1.3.1.32 | APHX01000023_1_130 or APHX01000023_1_75 | -
maleylacetate reductase | H+ + NADH + 5-Methylmaleylacetate → NAD + 2-Methyl-3-oxoadipate | cytosol | 1.3.1.32 | APHX01000023_1_130 or APHX01000023_1_75 | -

Subsystem: 4-aminophenol degradation